One subsystem of Model Exported from COBRA Toolbox (emilpaulitz/PCM), a genome-scale metabolic model of an organism or community that the file does not name: 16 reactions and 7 genes.

1. S-adenosyl-L-methionine:2-methyl-6-phytyl-1,4-benzoquinol C3-methyltransferase, EC 2.1.1.295
   S-Adenosylmethionine + 2-Methyl-6-phytylquinol ⇌ Adenosylhomocysteine + H+, proton + 2,3-Dimethyl-5-phytylquinol  (chloroplast)
   Genes: LOC120077947 or lcl_NC_052353.1_prot_XP_038888008.1_300

2. S-adenosyl-L-methionine:2-phytyl-1,4-naphthoquinol C-methyltransferase, EC 2.1.1.329
   S-Adenosylmethionine + Demethylphylloquinol ⇌ Adenosylhomocysteine + H+, proton + Phylloquinol  (chloroplast)
   Genes: LOC120075676

3. chorismate hydroxymutase, EC 5.4.4.2
   2 H+, proton + Chorismate ⇌ Isochorismate  (chloroplast)

4. 2-succinyl-5-enolpyruvyl-6-hydroxy-3-cyclohexene-1-carboxylate synthase, EC 2.2.1.9
   alpha-Ketoglutarate, 2-Oxoglutarate + 2 H+, proton + Isochorismate → CO2, carbon dioxide + 2-Succinyl-5-enolpyruvyl-6-hydroxy-3-cyclohexene-1-carboxylate  (chloroplast)
   Note: Imported from aragem model, gpr from Uniprot

5. 2-succinyl-6-hydroxy-2,4-cyclohexadiene-1-carboxylate synthase, EC 4.2.99.20
   2-Succinyl-5-enolpyruvyl-6-hydroxy-3-cyclohexene-1-carboxylate → Pyruvate + H+, proton + (1R,6R)-6-Hydroxy-2-succinylcyclohexa-2,4-diene-1-carboxylate  (chloroplast)
   Note: Imported from aragem model, gpr from Uniprot

6. O-succinylbenzoate:CoA ligase (AMP-forming), EC 6.2.1.26
   Adenosine 5-triphosphate + CoA + 3 H+, proton + 2-Succinylbenzoate → Diphosphate, Pyrophosphate + Adenosine 5-monophosphate + 2-Succinylbenzoyl-CoA  (chloroplast)
   Note: Imported from aragem model, gpr from Uniprot

7. 4-(2-carboxyphenyl)-4-oxobutanoyl-CoA dehydratase (cyclizing), EC 4.1.3.36
   2-Succinylbenzoyl-CoA → H2O, water + 1,4-Dihydroxy-2-naphthoyl-CoA  (chloroplast)
   Note: Evidence and GPR from Uniprot or BRENDA

8. 4-coumarate:CoA ligase (AMP-forming), EC 6.2.1.12
   Adenosine 5-triphosphate + CoA + 3 H+, proton + 4-Coumarate → Diphosphate, Pyrophosphate + Adenosine 5-monophosphate + p-Coumaroyl-CoA  (chloroplast)
   Genes: LOC120091777
   Note: Imported from aragem model, gpr from Uniprot

9. NADPH:demethylphylloquinone oxidoreductase, EC 1.6.5.12
   NADPH + H+, proton + 2-Phytyl-1,4-naphthoquinone ⇌ NADP+ + Demethylphylloquinol  (chloroplast)
   Genes: LOC120073875

10. S-adenosyl-L-methionine:6-geranylgeranyl-2-methylbenzene-1,4-diol C3-methyltransferase, EC 2.1.1.295
   S-Adenosylmethionine + 6-Geranylgeranyl-2-methylbenzene-1,4-diol ⇌ Adenosylhomocysteine + H+, proton + 6-Geranylgeranyl-2,3-dimethylbenzene-1,4-diol  (chloroplast)
   Genes: LOC120077947 or lcl_NC_052353.1_prot_XP_038888008.1_300

11. (1R,6R)-6-hydroxy-2-succinylcyclohexa-2,4-diene-1-carboxylate hydrolyase (2-succinylbenzoate-forming), EC 4.2.1.113
   (1R,6R)-6-Hydroxy-2-succinylcyclohexa-2,4-diene-1-carboxylate → H2O, water + 2-Succinylbenzoate  (chloroplast)
   Note: Imported from aragem model, gpr from Uniprot

12. gamma-tocopherol lyase (decyclizing), EC 5.5.1.24
   2,3-Dimethyl-5-phytylquinol ⇌ gamma-Tocopherol  (chloroplast)
   Genes: LOC120075560

13. S-adenosyl-L-methionine:gamma-tocopherol 5-O-methyltransferase, EC 2.1.1.95
   S-Adenosylmethionine + gamma-Tocopherol → Adenosylhomocysteine + H+, proton + alpha-Tocopherol  (chloroplast)
   Genes: LOC120087680
   Note: Imported from aragem model, gpr from Uniprot

14. delta-tocopherol lyase (decyclizing), EC 5.5.1.24
   2-Methyl-6-phytylquinol ⇌ delta-Tocopherol  (chloroplast)
   Genes: LOC120075560

15. S-adenosyl-L-methionine:delta-tocopherol 5-O-methyltransferase, EC 2.1.1.95
   S-Adenosylmethionine + delta-Tocopherol → Adenosylhomocysteine + H+, proton + beta-Tocopherol  (chloroplast)
   Genes: LOC120087680
   Note: Imported from aragem model, gpr from Uniprot

16. phytyl-diphosphate:2-carboxy-1,4-naphthoquinone phytyltransferase, EC 2.5.1.130
   [PR010401] Phytyl_diphosphate + 2-Carboxy-1,4-naphthoquinone → CO2, carbon dioxide + Diphosphate, Pyrophosphate + 2-Phytyl-1,4-naphthoquinone  (chloroplast)
   Note: Evidence and GPR from Uniprot or BRENDA

Genes: LOC120087680, LOC120077947, lcl_NC_052353.1_prot_XP_038888008.1_300, LOC120075560, LOC120075676, LOC120091777, LOC120073875

Subsystem: Ubiquinone and other terpenoid-quinone biosynthesis